Aflatoxin biosynthesis in Helicobacter pylori (strain PeCan4)
Subsystem of Path2Models BMID000000140440, a genome-scale metabolic model of Helicobacter pylori (strain PeCan4). It holds 1 reaction and 4 genes.
The model assigns no subsystems; reactions are grouped by the KEGG pathway of their KEGG reaction, so a group may be only a fragment of its pathway. Arrows are two-way because the pipeline did not curate directions.

1. Acetyl-CoA:carbon-dioxide ligase (ADP-forming) (MNXR358_i), EC 6.4.1.2
   H(+) + malonyl-CoA(5-) + ADP + phosphate ⇌ acetyl-CoA(4-) + ATP + bicarbonate  (intracellular)
   Genes: HPPC_02760 or HPPC_04800 or HPPC_05260 or HPPC_05265

Genes: HPPC_02760, HPPC_04800, HPPC_05260, HPPC_05265